Path2Models BMID000000140897: Arginine and proline metabolism
Organism: Staphylococcus aureus subsp. aureus USA300_FPR3757
42 reactions and 35 genes.
The model assigns no subsystems; reactions are grouped by the KEGG pathway of their KEGG reaction, so a group may be only a fragment of its pathway. Arrows are two-way because the pipeline did not curate directions.

1. L-Glutamate:ammonia ligase (ADP-forming), EC 6.3.1.2
   H(+) + L-glutamine zwitterion + ADP + phosphate <-> NH4(+) + ATP + L-glutamate  (intracellular)
   Genes: SAUSA300_1201

2. L-glutamate:NAD+ oxidoreductase (deaminating), EC 1.4.1.2, 1.4.1.3, 1.4.1.4
   H2O + NAD(+) + L-glutamate <-> H(+) + NADH(2-) + NH4(+) + 2-oxoglutarate  (intracellular)
   Genes: SAUSA300_0861 or SAUSA300_0445 or SAUSA300_0446

3. L-Ornithine:2-oxo-acid aminotransferase, EC 2.6.1.13
   L-ornithinium(1+) + 2-oxoglutarate <-> L-glutamic 5-semialdehyde zwitterion + L-glutamate  (intracellular)
   Genes: SAUSA300_0187 or SAUSA300_0860

4. L-Glutamate 5-semialdehyde:NAD+ oxidoreductase, EC 1.5.1.12
   H2O + L-glutamic 5-semialdehyde zwitterion + NAD(+) <-> 2 H(+) + NADH(2-) + L-glutamate  (intracellular)
   Genes: SAUSA300_2491

5. (S)-1-pyrroline-5-carboxylate:NAD+ oxidoreductase, EC 1.5.1.-, 1.5.1.12
   2 H2O + (S)-1-pyrroline-5-carboxylate + NAD(+) <-> H(+) + NADH(2-) + L-glutamate  (intracellular)
   Genes: SAUSA300_2491

6. (S)-1-pyrroline-5-carboxylate:NADP+ oxidoreductase, EC 1.5.1.12
   2 H2O + (S)-1-pyrroline-5-carboxylate + NADP(+) <-> H(+) + NADPH + L-glutamate  (intracellular)
   Genes: SAUSA300_2491

7. acetyl-CoA:L-glutamate N-acetyltransferase, EC 2.1.4.1, 2.3.1.1
   H(+) + CoA + N-acetyl-L-glutamate(2-) <-> acetyl-CoA(4-) + L-glutamate  (intracellular)
   Genes: SAUSA300_0185

8. acetyl-CoA:putrescine N-acetyltransferase, EC 2.3.1.57
   H(+) + N-acetylputrescinium + CoA <-> putrescine + acetyl-CoA(4-)  (intracellular)
   Genes: SAUSA300_0053

9. N-Acetylputrescine acetylhydrolase, EC 3.5.1.62
   putrescine + acetate <-> N-acetylputrescinium + H2O  (intracellular)
   Genes: SAUSA300_0053

10. N2-Acetyl-L-ornithine:L-glutamate N-acetyltransferase, EC 2.3.1.35
   L-ornithinium(1+) + N-acetyl-L-glutamate(2-) <-> N(2)-acetyl-L-ornithine zwitterion + L-glutamate  (intracellular)
   Genes: SAUSA300_0185

11. N2-Acetyl-L-ornithine amidohydrolase, EC 3.5.1.14, 3.5.1.16
   H2O + N(2)-acetyl-L-ornithine zwitterion <-> L-ornithinium(1+) + acetate  (intracellular)
   Genes: SAUSA300_0185

12. Carbamoyl-phosphate:L-ornithine carbamoyltransferase, EC 2.1.3.3
   H(+) + L-citrulline zwitterion + phosphate <-> L-ornithinium(1+) + carbamoyl phosphate(2-)  (intracellular)
   Genes: SAUSA300_0062 or SAUSA300_1062 or SAUSA300_2569

13. L-Arginine amidinohydrolase, EC 3.5.3.1
   H2O + L-argininium(1+) <-> L-ornithinium(1+) + urea  (intracellular)
   Genes: SAUSA300_2114

14. L-ornithine ammonia-lyase (cyclizing; L-proline-forming), EC 4.3.1.12
   L-ornithinium(1+) <-> L-proline + NH4(+)  (intracellular)
   Genes: SAUSA300_0119

15. Urea amidohydrolase, EC 3.5.1.5
   2 H(+) + urea + H2O <-> CO(2) + 2 NH4(+)  (intracellular)
   Genes: SAUSA300_2238 or SAUSA300_2239 or SAUSA300_2240

16. ATP:carbamate phosphotransferase, EC 2.7.2.2
   2 H(+) + carbamoyl phosphate(2-) + ADP <-> CO(2) + NH4(+) + ATP  (intracellular)
   Genes: SAUSA300_0061 or SAUSA300_1063 or SAUSA300_2567

17. Carbon-dioxide:ammonia ligase (ADP-forming,carbamate-phosphorylating), EC 6.3.4.16
   3 H(+) + carbamoyl phosphate(2-) + 2 ADP + phosphate <-> CO(2) + NH4(+) + H2O + 2 ATP  (intracellular)
   Genes: SAUSA300_0061 or SAUSA300_1063 or SAUSA300_2567

18. L-Arginine iminohydrolase, EC 3.5.3.15, 3.5.3.6
   H2O + L-argininium(1+) <-> NH4(+) + L-citrulline zwitterion  (intracellular)
   Genes: SAUSA300_0065 or SAUSA300_2570 or SAUSA300_1895

19. L-Citrulline:L-aspartate ligase (AMP-forming), EC 6.3.4.5
   H(+) + diphosphate(3-) + AMP + (N(omega)-L-arginino)succinate(1-) <-> L-citrulline zwitterion + ATP + L-aspartate(1-)  (intracellular)
   Genes: SAUSA300_0864

20. N-(omega)-Hydroxyarginine,NADPH:oxygen oxidoreductase (nitric-oxide-forming), EC 1.14.13.165, 1.14.13.39
   H(+) + 2 H2O + 2 L-citrulline zwitterion + 2 nitric oxide + NADP(+) <-> 2 H(+) + 2 N(omega)-hydroxyarginine + 2 dioxygen + NADPH  (intracellular)
   Genes: SAUSA300_1895

21. L-Arginine,NADPH:oxygen oxidoreductase (N-(omega)-hydroxyarginine-forming), EC 1.14.13.165, 1.14.13.39
   H(+) + dioxygen + NADPH + L-argininium(1+) <-> H(+) + N(omega)-hydroxyarginine + H2O + NADP(+)  (intracellular)
   Genes: SAUSA300_1895

22. N-acetyl-L-glutamate-5-semialdehyde:NADP+ 5-oxidoreductase (phosphrylating), EC 1.2.1.38
   H(+) + N-acetyl-L-gamma-glutamyl phosphate(3-) + NADPH <-> 2-acetamido-5-oxopentanoate + NADP(+) + phosphate  (intracellular)
   Genes: SAUSA300_0186

23. L-Proline:NADP+ 5-oxidoreductase, EC 1.5.1.2
   2 H(+) + (S)-1-pyrroline-5-carboxylate + NADPH <-> L-proline + NADP(+)  (intracellular)
   Genes: SAUSA300_1452 or SAUSA300_1711

24. trans-4-Hydroxy-L-proline:NADP+ 5-oxidoreductase, EC 1.5.1.12, 1.5.1.2
   H(+) + H(+) + NADPH + 1-pyrroline-3-hydroxy-5-carboxylate <-> NADP(+) + trans-4-hydroxy-L-proline zwitterion  (intracellular)
   Genes: SAUSA300_1452

25. trans-4-Hydroxy-L-proline:NAD+ 5-oxidoreductase, EC 1.5.1.12, 1.5.1.2
   H(+) + H(+) + NADH(2-) + 1-pyrroline-3-hydroxy-5-carboxylate <-> NAD(+) + trans-4-hydroxy-L-proline zwitterion  (intracellular)
   Genes: SAUSA300_1452

26. trans-4-Hydroxy-L-proline:(acceptor) oxidoreductase, EC 1.5.-.-, 1.5.1.12, 1.5.99.8
   H(+) + FADH2 + 1-pyrroline-3-hydroxy-5-carboxylate <-> trans-4-hydroxy-L-proline zwitterion + FAD  (intracellular)
   Genes: SAUSA300_1452

27. L-Proline:NAD+ 5-oxidoreductase, EC 1.5.1.2, 1.5.99.8
   H(+) + H(+) + NADH(2-) + (S)-1-pyrroline-5-carboxylate <-> L-proline + NAD(+)  (intracellular)
   Genes: SAUSA300_1452 or SAUSA300_1711

28. L-1-Pyrroline-3-hydroxy-5-carboxylate:NAD+ oxidoreductase, EC 1.5.1.-, 1.5.1.12
   2 H2O + NAD(+) + 1-pyrroline-3-hydroxy-5-carboxylate <-> H(+) + NADH(2-) + 4-hydroxy-L-glutamate(1-)  (intracellular)
   Genes: SAUSA300_2491

29. L-1-Pyrroline-3-hydroxy-5-carboxylate:NADP+ oxidoreductase, EC 1.5.1.12
   2 H2O + NADP(+) + 1-pyrroline-3-hydroxy-5-carboxylate <-> H(+) + 4-hydroxy-L-glutamate(1-) + NADPH  (intracellular)
   Genes: SAUSA300_2491

30. L-erythro-4-Hydroxyglutamate:NAD+ oxidoreductase, EC 1.5.1.12, 1.5.99.8
   H2O + L-4-hydroxyglutamate semialdehyde + NAD(+) <-> 2 H(+) + NADH(2-) + 4-hydroxy-L-glutamate(1-)  (intracellular)
   Genes: SAUSA300_2491 or SAUSA300_1711

31. D-Aspartate:2-oxoglutarate aminotransferase, EC 2.6.1.21
   4-hydroxy-L-glutamate(1-) + oxaloacetate <-> D-4-hydroxy-2-oxoglutarate + D-aspartate(1-)  (intracellular)
   Genes: SAUSA300_1696

32. L-erythro-4-hydroxyglutamate:2-oxoglutarate aminotransferase, EC 2.6.1.1, 2.6.1.23
   2-oxoglutarate + 4-hydroxy-L-glutamate(1-) <-> L-glutamate + D-4-hydroxy-2-oxoglutarate  (intracellular)
   Genes: SAUSA300_1696

33. L-Glutamine amidohydrolase, EC 1.4.1.13, 1.4.7.1, 3.5.1.2, 3.5.1.38, 4.3.3.6, 6.3.5.4, 6.3.5.5
   H2O + L-glutamine zwitterion <-> NH4(+) + L-glutamate  (intracellular)
   Genes: SAUSA300_1201

34. L-Glutamate:NADP+ oxidoreductase (deaminating), EC 1.4.1.13, 1.4.1.2, 1.4.1.3, 1.4.1.4
   H2O + NADP(+) + L-glutamate <-> H(+) + NH4(+) + 2-oxoglutarate + NADPH  (intracellular)
   Genes: SAUSA300_0445 or SAUSA300_0446 or SAUSA300_0861

35. 4-aminobutanal:NAD+ 1-oxidoreductase, EC 1.2.1.-, 1.2.1.19, 1.2.1.3
   H2O + 4-ammoniobutanal + NAD(+) <-> 2 H(+) + NADH(2-) + 4-aminobutanoate  (intracellular)
   Genes: SAUSA300_0170 or SAUSA300_1901 or SAUSA300_2076

36. 4-Aminobutyraldehyde:NAD+ oxidoreductase, EC 1.2.1.3
   H2O + 4-ammoniobutanal + NADP(+) <-> 2 H(+) + 4-aminobutanoate + NADPH  (intracellular)
   Genes: SAUSA300_0170 or SAUSA300_1901 or SAUSA300_2076

37. N4-Acetylaminobutanal:NAD+ oxidoreductase, EC 1.2.1.3
   2 H(+) + NADH(2-) + 4-acetamidobutanoate <-> 4-acetamidobutanal + H2O + NAD(+)  (intracellular)
   Genes: SAUSA300_0170 or SAUSA300_1901 or SAUSA300_2076

38. L-proline:(acceptor) oxidoreductase, EC 1.5.99.8
   H(+) + AH2 + (S)-1-pyrroline-5-carboxylate <-> L-proline + an oxidized electron acceptor  (intracellular)
   Genes: SAUSA300_1711 or SAUSA300_1452

39. R00135, EC 3.4.11.5
   H2O + a peptide <-> L-proline + a peptide  (intracellular)
   Genes: SAUSA300_0601 or SAUSA300_0604

40. L-Arginine,NADPH:oxygen oxidoreductase (nitric-oxide-forming), EC 1.14.13.165, 1.14.13.39
   4 H2O + 2 L-citrulline zwitterion + 2 nitric oxide + 3 NADP(+) <-> H(+) + 4 dioxygen + 3 NADPH + 2 L-argininium(1+)  (intracellular)
   Genes: SAUSA300_1895 or SAUSA300_0065 or SAUSA300_2570

41. 2-(Nomega-L-arginino)succinate arginine-lyase (fumarate-forming), EC 4.3.2.1
   L-argininium(1+) + fumarate(2-) <-> (N(omega)-L-arginino)succinate(1-)  (intracellular)
   Genes: SAUSA300_0863

42. ATP:N-acetyl-L-glutamate 5-phosphotransferase, EC 2.7.2.8
   ATP + N-acetyl-L-glutamate(2-) <-> N-acetyl-L-gamma-glutamyl phosphate(3-) + ADP  (intracellular)
   Genes: SAUSA300_0184

Genes: SAUSA300_2238, SAUSA300_2239, SAUSA300_2240, SAUSA300_0061, SAUSA300_1063, SAUSA300_2567, SAUSA300_0864, SAUSA300_0863, SAUSA300_0861, SAUSA300_0445, SAUSA300_0446, SAUSA300_1201, SAUSA300_2491, SAUSA300_0062, SAUSA300_1062, SAUSA300_2569, SAUSA300_2114, SAUSA300_0185, SAUSA300_0184, SAUSA300_0186, SAUSA300_0187, SAUSA300_0860, SAUSA300_1452, SAUSA300_1711, SAUSA300_0601, SAUSA300_0604, SAUSA300_1696, SAUSA300_1895, SAUSA300_0170, SAUSA300_1901, SAUSA300_2076, SAUSA300_0053, SAUSA300_0065, SAUSA300_2570, SAUSA300_0119